Propionibacterium avidum 44067 (epalanques/MSBHH): Unassigned
Organism: Cutibacterium avidum 44067
5 reactions and 3 genes.

1. ATP:(R)-glycerate 3-phosphotransferase Glycine, serine and threonine metabolism EC:2.7.1.31 (r0339)
   ATP + D-glycerate -> H+ + ADP + 3-Phospho-D-glycerate  (cytosol)
   Genes: g.30858.CDS.2003

2. Isocitrate:NADP+ oxidoreductase (decarboxylating) Citrate cycle (TCA cycle) EC:1.1.1.42 (r0422)
   NADP+ + Isocitrate <-> H+ + NADPH + oxalatosuccinate(3-)  (cytosol)
   Genes: g.30858.CDS.972

3. Oxalosuccinate:NADP+ oxidoreductase (decarboxylating) Citrate cycle (TCA cycle) EC:1.1.1.42 (r0082)
   H+ + oxalatosuccinate(3-) -> CO2 + 2-Oxoglutarate  (cytosol)
   Genes: g.30858.CDS.972

4. Propanoate:CoA ligase (AMP-forming) irreversible (r0318i)
   2 H+ + ATP + propionate -> Diphosphate + Propinol adenylate  (cytosol)
   Genes: g.30858.CDS.1609

5. Propinol adenylate:CoA ligase (AMP-forming) Propanoate metabolism EC:6.2.1.17 EC:6.2.1.1 (r0220)
   CoA + Propinol adenylate <-> 2 H+ + AMP + Propanoyl-CoA  (cytosol)
   Genes: g.30858.CDS.1609

Genes: g.30858.CDS.972, g.30858.CDS.1609, g.30858.CDS.2003